A KEGG organism pathway
Organism: Propioniciclava soli (Prokaryotes > Bacteria > Actinomycetota > Propioniciclava)
The steps and any description are KEGG's general ones. This genome's genes are matched to them by orthology.
Only part of this genome's gene assignments is listed here.

Reaction sequence 1:
1. Nitrate => Nitrite. Nitrite + Acceptor + H2O <=> Nitrate + Reduced acceptor (R00798, EC 1.7.99.-). Catalysed by assimilatory nitrate reductase catalytic subunit: PCC79_16280.
2. Nitrite => Ammonia. Ammonia + 3 NAD+ + 2 H2O <=> Nitrite + 3 NADH + 3 H+ (R00787, EC 1.7.1.4). Catalysed by nitrite reductase [NAD(P)H] large subunit: nirB (PCC79_01695). Alternatively: Ammonia + 3 NADP+ + 2 H2O <=> Nitrite + 3 NADPH + 3 H+ (R00789, EC 1.7.1.4). Catalysed by nitrite reductase [NAD(P)H] large subunit: nirB.

Further reactions:
* Nitrite => Ammonia. Ammonia + 2 H2O + 6 Ferricytochrome c <=> Nitrite + 6 Ferrocytochrome c + 6 H+ (R05712, EC 1.7.2.2). Catalysed by cytochrome c nitrite reductase small subunit: nrfH (PCC79_01305).

The pathway described above: Nitrogen cycle - Propioniciclava soli
KEGG pathway psoi01310
Class: Pathway map

This map is essentially the same as map00910 Nitrogen metabolism, but an emphasis here is how chemical compounds are transformed as a biogeochemical cycle and how different microorganisms are involved in specific transformation processes represented by KEGG module M numbers. They include: nitrogen fixation of converting atmospheric nitrogen to ammonia by diazotrophs, such as Rhizobium and Klebsiella, nitrification or oxidation of ammonia to nitrite and nitrate by denitrifying bacteria, such as Nitrosospira, denitrification or reduction of nitrate ultimately to molecular nitrogen by denitrifying bacteria, such as Pseudomonas, dissimilatory nitrate reduction from nitrate to ammonia by many bacteria including Enterobacteria, and annamox or anaerobic ammonium oxidation for conversion of nitrite and ammonium ion directly to molecular nitrogen by certain Planctomycetota. In the nitrogen cycle, eukaryotes are involved only in the energy-consuming assimilatory nitrate reduction. More details of organism groups responsible for each transformation step can be viewed from Taxonomy mapping.

Modules complete in this genome:
* Assimilatory nitrate reduction, nitrate => ammonia (M00531)
